# Glycine, serine and threonine metabolism - Klebsiella pneumoniae PMK1
KEGG pathway kpx00260
Organism: Klebsiella pneumoniae PMK1 (Prokaryotes > Bacteria > Enterobacteria > Klebsiella)
Projected from a reference pathway through KEGG orthologs, so not all of it need apply to this organism.
Class: Metabolism > Amino acid metabolism

Threonine biosynthesis, aspartate => homoserine => threonine (module M00018, complete in this genome):
(1) L-Aspartate => 4-Phospho-L-aspartate. ATP + L-Aspartate <=> ADP + 4-Phospho-L-aspartate (R00480, EC 2.7.2.4). Catalysed by aspartate kinase: lysC (PMK1_01886); bifunctional aspartokinase / homoserine dehydrogenase 1: thrA (PMK1_02321); bifunctional aspartokinase / homoserine dehydrogenase 2: metL (PMK1_01724).
(2) 4-Phospho-L-aspartate => L-Aspartate 4-semialdehyde. L-Aspartate 4-semialdehyde + Orthophosphate + NADP+ <=> 4-Phospho-L-aspartate + NADPH + H+ (R02291, EC 1.2.1.11). Catalysed by aspartate-semialdehyde dehydrogenase: asd_1 (PMK1_01302), asd_2 (PMK1_04114).
(3) L-Aspartate 4-semialdehyde <=> L-Homoserine. L-Homoserine + NAD+ <=> L-Aspartate 4-semialdehyde + NADH + H+ (R01773, EC 1.1.1.3). Catalysed by bifunctional aspartokinase / homoserine dehydrogenase 1: thrA; bifunctional aspartokinase / homoserine dehydrogenase 2: metL. Alternatively: L-Homoserine + NADP+ <=> L-Aspartate 4-semialdehyde + NADPH + H+ (R01775, EC 1.1.1.3). Catalysed by bifunctional aspartokinase / homoserine dehydrogenase 1: thrA; bifunctional aspartokinase / homoserine dehydrogenase 2: metL.
(4) L-Homoserine => O-Phospho-L-homoserine. ATP + L-Homoserine <=> ADP + O-Phospho-L-homoserine (R01771, EC 2.7.1.39). Catalysed by homoserine kinase: thrB (PMK1_02322).
(5) O-Phospho-L-homoserine => L-Threonine. O-Phospho-L-homoserine + H2O <=> L-Threonine + Orthophosphate (R01466, EC 4.2.3.1). Catalysed by threonine synthase: thrC (PMK1_02323).

Serine biosynthesis, glycerate-3P => serine (module M00020, complete in this genome):
(1) 3-Phospho-D-glycerate <=> 3-Phosphonooxypyruvate. 3-Phospho-D-glycerate + NAD+ <=> 3-Phosphonooxypyruvate + NADH + H+ (R01513, EC 1.1.1.95). Catalysed by D-3-phosphoglycerate dehydrogenase / 2-oxoglutarate reductase: serA_1 (PMK1_00833), yoaD_1 (PMK1_02568), yoaD_2 (PMK1_02969), serA_2 (PMK1_03955).
(2) 3-Phosphonooxypyruvate <=> O-Phospho-L-serine. O-Phospho-L-serine + 2-Oxoglutarate <=> 3-Phosphonooxypyruvate + L-Glutamate (R04173, EC 2.6.1.52). Catalysed by phosphoserine aminotransferase: serC (PMK1_03271).
(3) O-Phospho-L-serine => L-Serine. O-Phospho-L-serine + H2O <=> L-Serine + Orthophosphate (R00582, EC 3.1.3.3). Catalysed by phosphoserine phosphatase: serB (PMK1_02306).

Betaine biosynthesis, choline => betaine (module M00555, complete in this genome):
(1) Choline => Betaine aldehyde. Choline + Acceptor <=> Betaine aldehyde + Reduced acceptor (R01025, EC 1.1.99.1). Catalysed by choline dehydrogenase: betA (PMK1_02911).
(2) Betaine aldehyde => Betaine. Betaine aldehyde + NAD+ + H2O <=> Betaine + NADH + 2 H+ (R02565, EC 1.2.1.8). Catalysed by betaine-aldehyde dehydrogenase: betB_2 (PMK1_02912). Alternatively: Betaine aldehyde + NADP+ + H2O <=> Betaine + NADPH + 2 H+ (R02566, EC 1.2.1.8). Catalysed by betaine-aldehyde dehydrogenase: betB_2.

Glycine cleavage system (module M00621, complete in this genome):
(1) Glycine + Lipoylprotein <=> [Protein]-S8-aminomethyldihydrolipoyllysine + CO2 (R03425, EC 1.4.4.2). Catalysed by glycine cleavage system P protein (glycine dehydrogenase): gcvP (PMK1_00824).
(2) [Protein]-S8-aminomethyldihydrolipoyllysine + Tetrahydrofolate <=> Dihydrolipoylprotein + 5,10-Methylenetetrahydrofolate + Ammonia (R04125, EC 2.1.2.10). Catalysed by glycine cleavage system T protein (aminomethyltransferase): gcvT (PMK1_00826).
(3) Dihydrolipoylprotein => Lipoylprotein. Dihydrolipoylprotein + NAD+ <=> Lipoylprotein + NADH + H+ (R03815, EC 1.8.1.4). Catalysed by dihydrolipoyl dehydrogenase: lpdA (PMK1_02428), lpd (PMK1_02574).
(4) From the substrate of step 2: Glycine + Tetrahydrofolate => Ammonia + 5,10-Methylenetetrahydrofolate. Glycine + Tetrahydrofolate + NAD+ <=> 5,10-Methylenetetrahydrofolate + Ammonia + CO2 + NADH + H+ (R01221, EC 1.4.1.27). Catalysed by glycine cleavage system P protein (glycine dehydrogenase): gcvP; dihydrolipoyl dehydrogenase: lpdA, lpd; glycine cleavage system T protein (aminomethyltransferase): gcvT; glycine cleavage system H protein: gcvH (PMK1_00825).

Cysteine biosynthesis, homocysteine + serine => cysteine (module M00338, complete in this genome):
(1) L-Serine + L-Homocysteine => L-Cystathionine. L-Serine + L-Homocysteine <=> L-Cystathionine + H2O (R01290, EC 4.2.1.22). Catalysed by cystathionine beta-synthase: cbs (PMK1_00884).
(2) L-Cystathionine <=> L-Cysteine. L-Cystathionine + H2O <=> L-Cysteine + Ammonia + 2-Oxobutanoate (R01001, EC 4.4.1.1). Catalysed by cystathionine gamma-lyase: metC_1 (PMK1_00885).

Further reactions:
L-Aspartate 4-semialdehyde => L-2,4-Diaminobutanoate. L-Glutamate + L-Aspartate 4-semialdehyde <=> 2-Oxoglutarate + L-2,4-Diaminobutanoate (R06977, EC 2.6.1.76). Catalysed by diaminobutyrate-2-oxoglutarate transaminase: dat (PMK1_04141).
Glycine <=> L-Serine. 5,10-Methylenetetrahydrofolate + Glycine + H2O <=> Tetrahydrofolate + L-Serine (R00945, EC 2.1.2.1). Catalysed by glycine hydroxymethyltransferase: glyA (PMK1_00373).
L-Serine => Pyruvate. L-Serine <=> Pyruvate + Ammonia (R00220, EC 4.3.1.17, 4.3.1.19). Catalysed by L-serine dehydratase: sdaB (PMK1_00621), sdaA (PMK1_04692); threonine dehydratase: ilvA (PMK1_01758), tdcB (PMK1_04656).
L-2,4-Diaminobutanoate => 1,3-Diaminopropane. L-2,4-Diaminobutanoate <=> 1,3-Diaminopropane + CO2 (R07650, EC 4.1.1.86). Catalysed by L-2,4-diaminobutyrate decarboxylase: ddc (PMK1_04142).
L-Threonine <=> Glycine. L-Threonine <=> Glycine + Acetaldehyde (R00751, EC 4.1.2.48). Catalysed by threonine aldolase: ltaE (PMK1_03239).
Glycine <=> L-2-Amino-3-oxobutanoic acid. Acetyl-CoA + Glycine <=> CoA + L-2-Amino-3-oxobutanoic acid (R00371, EC 2.3.1.29). Catalysed by glycine C-acetyltransferase: kbl (PMK1_01465).
Aminoacetone => Methylglyoxal. Aminoacetone + H2O + Oxygen <=> Methylglyoxal + Ammonia + Hydrogen peroxide (R02529, EC 1.4.3.21). Catalysed by primary-amine oxidase: maoA (PMK1_03785).
Glycine <=> L-Allothreonine. L-Allothreonine <=> Glycine + Acetaldehyde (R06171, EC 4.1.2.48). Catalysed by threonine aldolase: ltaE.
L-Allothreonine => L-2-Amino-3-oxobutanoic acid. L-Allothreonine + NADP+ <=> L-2-Amino-3-oxobutanoic acid + NADPH + H+ (R10851, EC 1.1.1.381). Catalysed by 3-hydroxy acid dehydrogenase / malonic semialdehyde reductase: ydfG_1 (PMK1_03909).
L-Threonine => 2-Oxobutanoate. L-Threonine <=> 2-Oxobutanoate + Ammonia (R00996, EC 4.3.1.19). Catalysed by threonine dehydratase: ilvA, tdcB.
L-Threonine => L-2-Amino-3-oxobutanoic acid. L-Threonine + NAD+ <=> L-2-Amino-3-oxobutanoic acid + NADH + H+ (R01465, EC 1.1.1.103). Catalysed by threonine 3-dehydrogenase: tdh (PMK1_01464).
L-Serine <=> D-Serine (R00589, EC 5.1.1.10). Catalysed by amino-acid racemase: PMK1_00735.
D-Serine <=> Pyruvate. D-Serine <=> Pyruvate + Ammonia (R00221, EC 4.3.1.18). Catalysed by D-serine dehydratase: dsdA (PMK1_01588).
L-Serine => L-Cysteine. L-Serine + Hydrogen sulfide <=> L-Cysteine + H2O (R00891, EC 4.2.1.22). Catalysed by cystathionine beta-synthase: cbs.
L-Serine => Phosphatidylserine. CDP-diacylglycerol + L-Serine <=> CMP + Phosphatidylserine (R01800, EC 2.7.8.8). Catalysed by CDP-diacylglycerol---serine O-phosphatidyltransferase: pssA (PMK1_00405).
L-Serine => L-Tryptophan. L-Serine + Indoleglycerol phosphate <=> L-Tryptophan + D-Glyceraldehyde 3-phosphate + H2O (R02722, EC 4.2.1.20). Catalysed by tryptophan synthase alpha chain: trpA (PMK1_03638); tryptophan synthase beta chain: trpB (PMK1_03639).
D-Glycerate <=> Hydroxypyruvate. D-Glycerate + NAD+ <=> Hydroxypyruvate + NADH + H+ (R01388, EC 1.1.1.81). Catalysed by glyoxylate/hydroxypyruvate/2-ketogluconate reductase: ghrB (PMK1_01416); glyoxylate/hydroxypyruvate reductase: ghrA_1 (PMK1_00452), ghrA_2 (PMK1_03395).
D-Glycerate <=> Hydroxypyruvate. D-Glycerate + NADP+ <=> Hydroxypyruvate + NADPH + H+ (R01392, EC 1.1.1.79, 1.1.1.81). Catalysed by glyoxylate/hydroxypyruvate/2-ketogluconate reductase: ghrB; glyoxylate/hydroxypyruvate reductase: ghrA_1, ghrA_2.
D-Glycerate => 2-Phospho-D-glycerate. D-Glycerate + ATP <=> 2-Phospho-D-glycerate + ADP (R08572, EC 2.7.1.165). Catalysed by glycerate 2-kinase: garK_1 (PMK1_00610), garK_2 (PMK1_01056), garK_3 (PMK1_04022); glycerate 2-kinase: ttuD (PMK1_03637).
2-Phospho-D-glycerate <=> 3-Phospho-D-glycerate (R01518, EC 5.4.2.11, 5.4.2.12). Catalysed by 2,3-bisphosphoglycerate-dependent phosphoglycerate mutase: gpmA (PMK1_03095); 2,3-bisphosphoglycerate-independent phosphoglycerate mutase: gpmI (PMK1_01460); 2,3-bisphosphoglycerate-dependent phosphoglycerate mutase: pspB_1 (PMK1_02313).

Modules complete in this genome:
Serine biosynthesis, glycerate-3P => serine (M00020)
Cysteine biosynthesis, homocysteine + serine => cysteine (M00338)
Threonine biosynthesis, aspartate => homoserine => threonine (M00018)
Betaine biosynthesis, choline => betaine (M00555)
Glycine cleavage system (M00621)
